Metabolic pathways - Shigella sonnei Ss046 (part 3 of 9)
KEGG pathway ssn01100
Organism: Shigella sonnei Ss046 (Prokaryotes > Bacteria > Enterobacteria > Shigella)
Projected from a reference pathway through KEGG orthologs, so not all of it need apply to this organism.

Ubiquinone biosynthesis, prokaryotes, chorismate (+ polyprenyl-PP) => ubiquinol (module M00117, complete in this genome)
8) 5-Methoxy-2-methyl-3-(all-trans-polyprenyl)benzene-1,4-diol <=> 3-Demethylubiquinol. 5-Methoxy-2-methyl-3-(all-trans-polyprenyl)benzene-1,4-diol + Reduced acceptor + Oxygen <=> 3-Demethylubiquinol + Acceptor + H2O (R12067, EC 1.14.99.60). Catalysed by 3-demethoxyubiquinol 3-hydroxylase: yleB (SSON_0616).
9) 3-Demethylubiquinol <=> Ubiquinol. S-Adenosyl-L-methionine + 3-Demethylubiquinol <=> S-Adenosyl-L-homocysteine + Ubiquinol (R12657, EC 2.1.1.64). Catalysed by 2-polyprenyl-6-hydroxyphenyl methylase / 3-demethylubiquinone-9 3-methyltransferase: ubiG.

C5 isoprenoid biosynthesis, non-mevalonate pathway (module M00096, complete in this genome)
1) D-Glyceraldehyde 3-phosphate + Pyruvate <=> 1-Deoxy-D-xylulose 5-phosphate. Pyruvate + D-Glyceraldehyde 3-phosphate <=> 1-Deoxy-D-xylulose 5-phosphate + CO2 (R05636, EC 2.2.1.7). Catalysed by 1-deoxy-D-xylulose-5-phosphate synthase: dxs (SSON_0397).
2) 1-Deoxy-D-xylulose 5-phosphate <=> 2-C-Methyl-D-erythritol 4-phosphate. 2-C-Methyl-D-erythritol 4-phosphate + NADP+ <=> 1-Deoxy-D-xylulose 5-phosphate + NADPH + H+ (R05688, EC 1.1.1.267). Catalysed by 1-deoxy-D-xylulose-5-phosphate reductoisomerase: yaeM (SSON_0185).
3) 2-C-Methyl-D-erythritol 4-phosphate <=> 4-(Cytidine 5'-diphospho)-2-C-methyl-D-erythritol. 2-C-Methyl-D-erythritol 4-phosphate + CTP <=> 4-(Cytidine 5'-diphospho)-2-C-methyl-D-erythritol + Diphosphate (R05633, EC 2.7.7.60). Catalysed by 2-C-methyl-D-erythritol 4-phosphate cytidylyltransferase: ygbP (SSON_2895).
4) 4-(Cytidine 5'-diphospho)-2-C-methyl-D-erythritol <=> 2-Phospho-4-(cytidine 5'-diphospho)-2-C-methyl-D-erythritol. 4-(Cytidine 5'-diphospho)-2-C-methyl-D-erythritol + ATP <=> 2-Phospho-4-(cytidine 5'-diphospho)-2-C-methyl-D-erythritol + ADP (R05634, EC 2.7.1.148). Catalysed by 4-diphosphocytidyl-2-C-methyl-D-erythritol kinase: ychB (SSON_1970).
5) 2-Phospho-4-(cytidine 5'-diphospho)-2-C-methyl-D-erythritol <=> 2-C-Methyl-D-erythritol 2,4-cyclodiphosphate. 2-Phospho-4-(cytidine 5'-diphospho)-2-C-methyl-D-erythritol <=> 2-C-Methyl-D-erythritol 2,4-cyclodiphosphate + CMP (R05637, EC 4.6.1.12). Catalysed by 2-C-methyl-D-erythritol 2,4-cyclodiphosphate synthase: ygbB (SSON_2894).
6) 2-C-Methyl-D-erythritol 2,4-cyclodiphosphate <=> 1-Hydroxy-2-methyl-2-butenyl 4-diphosphate. 2-C-Methyl-D-erythritol 2,4-cyclodiphosphate + 2 Reduced ferredoxin <=> 1-Hydroxy-2-methyl-2-butenyl 4-diphosphate + H2O + 2 Oxidized ferredoxin (R08689, EC 1.17.7.1). Catalysed by (E)-4-hydroxy-3-methylbut-2-enyl-diphosphate synthase: gcpE (SSON_2597). Alternatively: 1-Hydroxy-2-methyl-2-butenyl 4-diphosphate + H2O + Oxidized flavodoxin <=> 2-C-Methyl-D-erythritol 2,4-cyclodiphosphate + Reduced flavodoxin (R10859, EC 1.17.7.3). Catalysed by (E)-4-hydroxy-3-methylbut-2-enyl-diphosphate synthase: gcpE.
7) 1-Hydroxy-2-methyl-2-butenyl 4-diphosphate <=> Isopentenyl diphosphate. 1-Hydroxy-2-methyl-2-butenyl 4-diphosphate + 2 Reduced ferredoxin + 2 H+ <=> Isopentenyl diphosphate + 2 Oxidized ferredoxin + H2O (R05884, EC 1.17.7.4). Catalysed by 4-hydroxy-3-methylbut-2-en-1-yl diphosphate reductase: lytB (SSON_0034).
8) Isopentenyl diphosphate <=> Dimethylallyl diphosphate (R01123, EC 5.3.3.2). Catalysed by isopentenyl-diphosphate Delta-isomerase: SSON_3042.

Thiamine biosynthesis, prokaryotes, AIR (+ DXP/tyrosine) => TMP/TPP (module M00127, complete in this genome)
1) Sulfur-carrier protein <=> Adenylyl-[sulfur-carrier protein]. Sulfur-carrier protein + ATP <=> Adenylyl-[sulfur-carrier protein] + Diphosphate (R07459, EC 2.7.7.73). Catalysed by sulfur carrier protein ThiS adenylyltransferase: thiF (SSON_4165).
2) Adenylyl-[sulfur-carrier protein] <=> Thiocarboxy-[sulfur-carrier protein]. [Enzyme]-S-sulfanylcysteine + Adenylyl-[sulfur-carrier protein] + Reduced acceptor <=> AMP + Thiocarboxy-[sulfur-carrier protein] + [Enzyme]-cysteine + Acceptor (R07461, EC 2.8.1.4). Catalysed by tRNA uracil 4-sulfurtransferase: yajK (SSON_0400).
3) New starting compound: L-Tyrosine <=> Iminoglycine. L-Tyrosine + S-Adenosyl-L-methionine + Reduced acceptor <=> Iminoglycine + 4-Cresol + 5'-Deoxyadenosine + L-Methionine + Acceptor (R10246, EC 4.1.99.19). Catalysed by 2-iminoacetate synthase: thiH (SSON_4162).
4) 1-Deoxy-D-xylulose 5-phosphate + Iminoglycine + Thiocarboxy-[sulfur-carrier protein] <=> 2-[(2R,5Z)-2-Carboxy-4-methylthiazol-5(2H)-ylidene]ethyl phosphate. 1-Deoxy-D-xylulose 5-phosphate + Iminoglycine + Thiocarboxy-[sulfur-carrier protein] <=> 2-[(2R,5Z)-2-Carboxy-4-methylthiazol-5(2H)-ylidene]ethyl phosphate + Sulfur-carrier protein + 2 H2O (R10247, EC 2.8.1.10). Catalysed by thiazole synthase: thiG (SSON_4163).
5) 2-[(2R,5Z)-2-Carboxy-4-methylthiazol-5(2H)-ylidene]ethyl phosphate <=> 2-(2-Carboxy-4-methylthiazol-5-yl)ethyl phosphate. Reaction R09977. No gene is listed for this step.
6) New starting compound: Aminoimidazole ribotide <=> 4-Amino-2-methyl-5-(phosphooxymethyl)pyrimidine. Aminoimidazole ribotide + S-Adenosyl-L-methionine <=> 4-Amino-2-methyl-5-(phosphooxymethyl)pyrimidine + 5'-Deoxyadenosine + L-Methionine + Formate + CO (R03472, EC 4.1.99.17). Catalysed by phosphomethylpyrimidine synthase: thiC (SSON_4167).
7) 4-Amino-2-methyl-5-(phosphooxymethyl)pyrimidine <=> 4-Amino-5-hydroxymethyl-2-methylpyrimidine diphosphate. ATP + 4-Amino-2-methyl-5-(phosphooxymethyl)pyrimidine <=> ADP + 4-Amino-5-hydroxymethyl-2-methylpyrimidine diphosphate (R04509, EC 2.7.4.7). Catalysed by hydroxymethylpyrimidine/phosphomethylpyrimidine kinase: thiD (SSON_2151).
8) 4-Amino-5-hydroxymethyl-2-methylpyrimidine diphosphate + 2-(2-Carboxy-4-methylthiazol-5-yl)ethyl phosphate <=> Thiamin monophosphate. 4-Amino-5-hydroxymethyl-2-methylpyrimidine diphosphate + 2-(2-Carboxy-4-methylthiazol-5-yl)ethyl phosphate <=> Thiamin monophosphate + Diphosphate + CO2 (R10712, EC 2.5.1.3). Catalysed by thiamine-phosphate pyrophosphorylase: thiE (SSON_4166).
9) Thiamin monophosphate <=> Thiamin diphosphate. ATP + Thiamin monophosphate <=> ADP + Thiamin diphosphate (R00617, EC 2.7.4.16). Catalysed by thiamine-monophosphate kinase: thiL (SSON_0394).

Deoxyribonucleotide biosynthesis, ADP/GDP/CDP/UDP => dATP/dGTP/dCTP/dUTP (module M00053, complete in this genome)
1) ADP <=> dADP. dADP + Thioredoxin disulfide + H2O <=> Thioredoxin + ADP (R02017, EC 1.17.4.1). Catalysed by ribonucleoside-diphosphate reductase alpha chain: nrdA (SSON_2293), nrdE (SSON_2820); ribonucleoside-diphosphate reductase beta chain: nrdB (SSON_2294), nrdF (SSON_2821).
2) dADP <=> dATP. ATP + dADP <=> ADP + dATP (R01137, EC 2.7.4.6). Catalysed by nucleoside-diphosphate kinase: ndk (SSON_2600).
3) New starting compound: GDP <=> dGDP. dGDP + Thioredoxin disulfide + H2O <=> GDP + Thioredoxin (R02019, EC 1.17.4.1). Catalysed by ribonucleoside-diphosphate reductase alpha chain: nrdA, nrdE; ribonucleoside-diphosphate reductase beta chain: nrdB, nrdF.
4) dGDP <=> dGTP. ATP + dGDP <=> ADP + dGTP (R01857, EC 2.7.4.6). Catalysed by nucleoside-diphosphate kinase: ndk.
5) New starting compound: CDP <=> dCDP. dCDP + Thioredoxin disulfide + H2O <=> Thioredoxin + CDP (R02024, EC 1.17.4.1). Catalysed by ribonucleoside-diphosphate reductase alpha chain: nrdA, nrdE; ribonucleoside-diphosphate reductase beta chain: nrdB, nrdF.
6) dCDP <=> dCTP. ATP + dCDP <=> ADP + dCTP (R02326, EC 2.7.4.6). Catalysed by nucleoside-diphosphate kinase: ndk.
7) New starting compound: UDP <=> dUDP. dUDP + Thioredoxin disulfide + H2O <=> Thioredoxin + UDP (R02018, EC 1.17.4.1). Catalysed by ribonucleoside-diphosphate reductase alpha chain: nrdA, nrdE; ribonucleoside-diphosphate reductase beta chain: nrdB, nrdF.
8) dUDP <=> dUTP. ATP + dUDP <=> ADP + dUTP (R02331, EC 2.7.4.6). Catalysed by nucleoside-diphosphate kinase: ndk.

Gluconeogenesis, oxaloacetate => fructose-6P (module M00003, complete in this genome)
1) Oxaloacetate <=> Phosphoenolpyruvate. ATP + Oxaloacetate <=> ADP + Phosphoenolpyruvate + CO2 (R00341, EC 4.1.1.49). Catalysed by phosphoenolpyruvate carboxykinase (ATP): pckA (SSON_3534).
2) Phosphoenolpyruvate <=> 2-Phospho-D-glycerate. Reaction R00658 (eno), as in step 9 of module M00001.
3) 2-Phospho-D-glycerate <=> 3-Phospho-D-glycerate. Reaction R01518 (gpmA, yibO, gpmB), as in step 8 of module M00001.
4) 3-Phospho-D-glycerate <=> 3-Phospho-D-glyceroyl phosphate. Reaction R01512 (pgk), as in step 7 of module M00001.
5) 3-Phospho-D-glyceroyl phosphate <=> D-Glyceraldehyde 3-phosphate. Reaction R01061 (gapA, gapC), as in step 6 of module M00001.
6) D-Glyceraldehyde 3-phosphate <=> Glycerone phosphate. Reaction R01015 (tpiA), as in step 5 of module M00001.
7) Glycerone phosphate + D-Glyceraldehyde 3-phosphate <=> D-Fructose 1,6-bisphosphate. Reaction R01068 (fba, SSON_2145), as in step 4 of module M00001.
8) D-Fructose 1,6-bisphosphate <=> D-Fructose 6-phosphate. D-Fructose 1,6-bisphosphate + H2O <=> D-Fructose 6-phosphate + Orthophosphate (R00762, EC 3.1.3.11). Catalysed by fructose-1,6-bisphosphatase II: glpX (SSON_4094); fructose-1,6-bisphosphatase I: fbp (SSON_4413).

Siroheme biosynthesis, glutamyl-tRNA => siroheme (module M00846, complete in this genome)
1) L-Glutamyl-tRNA(Glu) <=> (S)-4-Amino-5-oxopentanoate. Reaction R04109 (hemA), as in step 2 of module M00121.
2) (S)-4-Amino-5-oxopentanoate <=> 5-Aminolevulinate. Reaction R02272 (hemL), as in step 3 of module M00121.
3) 5-Aminolevulinate <=> Porphobilinogen. Reaction R00036 (hemB), as in step 4 of module M00121.
4) Porphobilinogen <=> Hydroxymethylbilane. Reaction R00084 (hemC), as in step 5 of module M00121.
5) Hydroxymethylbilane <=> Uroporphyrinogen III. Reaction R03165 (hemD), as in step 6 of module M00121.
6) Uroporphyrinogen III <=> Precorrin 2. 2 S-Adenosyl-L-methionine + Uroporphyrinogen III <=> 2 S-Adenosyl-L-homocysteine + Precorrin 2 (R03194, EC 2.1.1.107). Catalysed by uroporphyrin-III C-methyltransferase / precorrin-2 dehydrogenase / sirohydrochlorin ferrochelatase: cysG (SSON_3499); uroporphyrin-III C-methyltransferase: hemX (SSON_3975).
7) Precorrin 2 <=> Sirohydrochlorin. Precorrin 2 + NAD+ <=> Sirohydrochlorin + NADH + H+ (R03947, EC 1.3.1.76). Catalysed by uroporphyrin-III C-methyltransferase / precorrin-2 dehydrogenase / sirohydrochlorin ferrochelatase: cysG.
8) Sirohydrochlorin <=> Siroheme. Siroheme + 2 H+ <=> Fe2+ + Sirohydrochlorin (R02864, EC 4.99.1.4). Catalysed by uroporphyrin-III C-methyltransferase / precorrin-2 dehydrogenase / sirohydrochlorin ferrochelatase: cysG.

Ubiquinone biosynthesis, O2-independent, prokaryotes, chorismate (+ polyprenyl-PP) => ubiquinol (module M00989, complete in this genome)
1) Chorismate <=> 4-Hydroxybenzoate. Reaction R01302 (ubiC), as in step 1 of module M00117.
2) 4-Hydroxybenzoate + all-trans-Polyprenyl diphosphate <=> 4-Hydroxy-3-polyprenylbenzoate. Reaction R05000 (ubiA), as in step 2 of module M00117.
3) 4-Hydroxy-3-polyprenylbenzoate <=> 2-Polyprenylphenol. Reaction R04985 (yigC, ubiX), as in step 3 of module M00117.
4) 2-Polyprenylphenol <=> 2-Polyprenyl-6-hydroxyphenol. 2-Polyprenylphenol + Prephenate + Acceptor <=> 2-Polyprenyl-6-hydroxyphenol + Phenylpyruvate + CO2 + Reduced acceptor (R13439, EC 1.97.1.15). Catalysed by 2-(all-trans-polyprenyl)phenol 6-hydroxylase (prephenate) UbiU: yhbU (SSON_3304); 2-(all-trans-polyprenyl)phenol 6-hydroxylase (prephenate) UbiV: yhbV (SSON_3305).
5) 2-Polyprenyl-6-hydroxyphenol <=> 2-Polyprenyl-6-methoxyphenol. Reaction R08769 (ubiG), as in step 5 of module M00117.
6) 2-Polyprenyl-6-methoxyphenol <=> 2-Methoxy-6-all-trans-polyprenyl-1,4-benzoquinol. 2-Polyprenyl-6-methoxyphenol + Prephenate + Acceptor <=> 2-Methoxy-6-all-trans-polyprenyl-1,4-benzoquinol + Phenylpyruvate + CO2 + Reduced acceptor (R13440, EC 1.97.1.15). Catalysed by 2-(all-trans-polyprenyl)phenol 6-hydroxylase (prephenate) UbiU: yhbU; 2-(all-trans-polyprenyl)phenol 6-hydroxylase (prephenate) UbiV: yhbV.
7) 2-Methoxy-6-all-trans-polyprenyl-1,4-benzoquinol <=> 5-Methoxy-2-methyl-3-(all-trans-polyprenyl)benzene-1,4-diol. Reaction R09737 (ubiE), as in step 7 of module M00117.
8) 5-Methoxy-2-methyl-3-(all-trans-polyprenyl)benzene-1,4-diol <=> 3-Demethylubiquinol. 5-Methoxy-2-methyl-3-(all-trans-polyprenyl)benzene-1,4-diol + Prephenate + Acceptor <=> 3-Demethylubiquinol + Phenylpyruvate + CO2 + Reduced acceptor (R13441, EC 1.97.1.15). Catalysed by 2-(all-trans-polyprenyl)phenol 6-hydroxylase (prephenate) UbiU: yhbU; 2-(all-trans-polyprenyl)phenol 6-hydroxylase (prephenate) UbiV: yhbV.
9) 3-Demethylubiquinol <=> Ubiquinol. Reaction R12657 (ubiG), as in step 9 of module M00117.

PreQ1 biosynthesis, GTP => 7-Aminomethyl-7-deazaguanine (module M00988, complete in this genome)
1) GTP <=> Formamidopyrimidine nucleoside triphosphate. Reaction R00428 (folE), as in step 1 of module M00126.
2) Formamidopyrimidine nucleoside triphosphate <=> 2,5-Diaminopyrimidine nucleoside triphosphate. Reaction R05046 (folE), as in step 2 of module M00126.
3) 2,5-Diaminopyrimidine nucleoside triphosphate <=> 2,5-Diamino-6-(5'-triphosphoryl-3',4'-trihydroxy-2'-oxopentyl)-amino-4-oxopyrimidine. Reaction R05048 (folE), as in step 3 of module M00126.
4) 2,5-Diamino-6-(5'-triphosphoryl-3',4'-trihydroxy-2'-oxopentyl)-amino-4-oxopyrimidine <=> 7,8-Dihydroneopterin 3'-triphosphate. Reaction R04639 (folE), as in step 4 of module M00126.
5) 7,8-Dihydroneopterin 3'-triphosphate <=> 6-Carboxy-5,6,7,8-tetrahydropterin. 7,8-Dihydroneopterin 3'-triphosphate + H2O <=> 6-Carboxy-5,6,7,8-tetrahydropterin + Acetaldehyde + Triphosphate (R09959, EC 4.1.2.50). Catalysed by 6-pyruvoyltetrahydropterin/6-carboxytetrahydropterin synthase: ygcM (SSON_2918).
6) 6-Carboxy-5,6,7,8-tetrahydropterin <=> 7-Carboxy-7-carbaguanine. 6-Carboxy-5,6,7,8-tetrahydropterin <=> 7-Carboxy-7-carbaguanine + Ammonia (R10002, EC 4.3.99.3). Catalysed by 7-carboxy-7-deazaguanine synthase: ygcF (SSON_2930).
7) 7-Carboxy-7-carbaguanine <=> 7-Cyano-7-carbaguanine. 2 ATP + Ammonia + 7-Carboxy-7-carbaguanine <=> 2 AMP + 2 Diphosphate + 7-Cyano-7-carbaguanine (R09978, EC 6.3.4.20). Catalysed by 7-cyano-7-deazaguanine synthase: ybaX (SSON_0432).
8) 7-Cyano-7-carbaguanine <=> 7-Aminomethyl-7-carbaguanine. 7-Aminomethyl-7-carbaguanine + 2 NADP+ <=> 7-Cyano-7-carbaguanine + 2 NADPH + 2 H+ (R07605, EC 1.7.1.13). Catalysed by 7-cyano-7-deazaguanine reductase: yqcD (SSON_2951).

Shikimate pathway, phosphoenolpyruvate + erythrose-4P => chorismate (module M00022, complete in this genome)
1) Phosphoenolpyruvate + D-Erythrose 4-phosphate <=> 2-Dehydro-3-deoxy-D-arabino-heptonate 7-phosphate. Phosphoenolpyruvate + D-Erythrose 4-phosphate + H2O <=> 2-Dehydro-3-deoxy-D-arabino-heptonate 7-phosphate + Orthophosphate (R01826, EC 2.5.1.54). Catalysed by 3-deoxy-7-phosphoheptulonate synthase: aroG (SSON_0706), aroH (SSON_1455), aroF (SSON_2752).
2) 2-Dehydro-3-deoxy-D-arabino-heptonate 7-phosphate <=> 3-Dehydroquinate. 2-Dehydro-3-deoxy-D-arabino-heptonate 7-phosphate <=> 3-Dehydroquinate + Orthophosphate (R03083, EC 4.2.3.4). Catalysed by 3-dehydroquinate synthase: aroB (SSON_3520).
3) 3-Dehydroquinate <=> 3-Dehydroshikimate. 3-Dehydroquinate <=> 3-Dehydroshikimate + H2O (R03084, EC 4.2.1.10). Catalysed by 3-dehydroquinate dehydratase I: aroD (SSON_1461).
4) 3-Dehydroshikimate <=> Shikimate. Shikimate + NADP+ <=> 3-Dehydroshikimate + NADPH + H+ (R02413, EC 1.1.1.25, 1.1.1.282). Catalysed by shikimate dehydrogenase: aroE (SSON_3422); quinate/shikimate dehydrogenase: ydiB (SSON_1462).
5) Shikimate <=> Shikimate 3-phosphate. ATP + Shikimate <=> ADP + Shikimate 3-phosphate (R02412, EC 2.7.1.71). Catalysed by shikimate kinase: aroL (SSON_0364), aroK (SSON_3521).
6) Shikimate 3-phosphate <=> 5-O-(1-Carboxyvinyl)-3-phosphoshikimate. Phosphoenolpyruvate + Shikimate 3-phosphate <=> Orthophosphate + 5-O-(1-Carboxyvinyl)-3-phosphoshikimate (R03460, EC 2.5.1.19). Catalysed by 3-phosphoshikimate 1-carboxyvinyltransferase: aroA (SSON_0909).
7) 5-O-(1-Carboxyvinyl)-3-phosphoshikimate <=> Chorismate. 5-O-(1-Carboxyvinyl)-3-phosphoshikimate <=> Chorismate + Orthophosphate (R01714, EC 4.2.3.5). Catalysed by chorismate synthase: aroC (SSON_2387).

Pyridoxal phosphate biosynthesis, erythrose-4P => pyridoxal-P (module M00124, complete in this genome)
1) D-Erythrose 4-phosphate <=> 4-Phospho-D-erythronate. D-Erythrose 4-phosphate + NAD+ + H2O <=> 4-Phospho-D-erythronate + NADH + H+ (R01825, EC 1.2.1.72). Catalysed by D-erythrose 4-phosphate dehydrogenase: epd (SSON_3079).
2) 4-Phospho-D-erythronate <=> 2-Oxo-3-hydroxy-4-phosphobutanoate. 4-Phospho-D-erythronate + NAD+ <=> 2-Oxo-3-hydroxy-4-phosphobutanoate + NADH + H+ (R04210, EC 1.1.1.290). Catalysed by erythronate-4-phosphate dehydrogenase: pdxB (SSON_2378).
3) 2-Oxo-3-hydroxy-4-phosphobutanoate <=> O-Phospho-4-hydroxy-L-threonine. O-Phospho-4-hydroxy-L-threonine + 2-Oxoglutarate <=> 2-Oxo-3-hydroxy-4-phosphobutanoate + L-Glutamate (R05085, EC 2.6.1.52). Catalysed by phosphoserine aminotransferase: serC (SSON_0908).
4) O-Phospho-4-hydroxy-L-threonine <=> 2-Amino-3-oxo-4-phosphonooxybutyrate. O-Phospho-4-hydroxy-L-threonine + NAD+ <=> 2-Amino-3-oxo-4-phosphonooxybutyrate + NADH + H+ (R05681, EC 1.1.1.262). Catalysed by 4-hydroxythreonine-4-phosphate dehydrogenase: pdxA (SSON_0060).
5) 2-Amino-3-oxo-4-phosphonooxybutyrate <=> 3-Amino-2-oxopropyl phosphate. 2-Amino-3-oxo-4-phosphonooxybutyrate <=> 3-Amino-2-oxopropyl phosphate + CO2 (R07406, EC 1.1.1.262). Catalysed by 4-hydroxythreonine-4-phosphate dehydrogenase: pdxA.
6) 3-Amino-2-oxopropyl phosphate <=> Pyridoxine phosphate. 3-Amino-2-oxopropyl phosphate + 1-Deoxy-D-xylulose 5-phosphate <=> Pyridoxine phosphate + Orthophosphate + 2 H2O (R05838, EC 2.6.99.2). Catalysed by pyridoxine 5-phosphate synthase: pdxJ (SSON_2688).
7) Pyridoxine phosphate <=> Pyridoxal phosphate. Pyridoxine phosphate + Oxygen <=> Hydrogen peroxide + Pyridoxal phosphate (R00278, EC 1.4.3.5). Catalysed by pyridoxamine 5'-phosphate oxidase: pdxH (SSON_1518).

Lysine degradation, bacteria, L-lysine => succinate (module M00956, complete in this genome)
1) L-Lysine <=> Cadaverine. L-Lysine <=> Cadaverine + CO2 (R00462, EC 4.1.1.18). Catalysed by lysine decarboxylase: ldcC (SSON_0199).
2) Cadaverine <=> 5-Aminopentanal. Cadaverine + 2-Oxoglutarate <=> 5-Aminopentanal + L-Glutamate (R12214, EC 2.6.1.82). Catalysed by putrescine aminotransferase: ygjG (SSON_3211).
3) 5-Aminopentanal <=> 5-Aminopentanoate. 5-Aminopentanal + NAD+ + H2O <=> 5-Aminopentanoate + NADH + H+ (R12215, EC 1.2.1.19). Catalysed by aminobutyraldehyde dehydrogenase: SSON_1693.
4) 5-Aminopentanoate <=> 5-Oxopentanoate. 5-Aminopentanoate + 2-Oxoglutarate <=> 5-Oxopentanoate + L-Glutamate (R02274, EC 2.6.1.48). Catalysed by 4-aminobutyrate aminotransferase / (S)-3-amino-2-methylpropionate transaminase / 5-aminovalerate transaminase: gabT (SSON_2806).
5) 5-Oxopentanoate <=> Glutarate. 5-Oxopentanoate + NAD+ + H2O <=> Glutarate + NADH + H+ (R02401, EC 1.2.1.20). Catalysed by succinate-semialdehyde dehydrogenase / glutarate-semialdehyde dehydrogenase: gabD (SSON_2805).
6) Glutarate + 2-Oxoglutarate <=> (S)-2-Hydroxyglutarate + Succinate. Glutarate + 2-Oxoglutarate + Oxygen <=> (S)-2-Hydroxyglutarate + Succinate + CO2 (R12216, EC 1.14.11.64). Catalysed by glutarate dioxygenase: SSON_2803.
7) (S)-2-Hydroxyglutarate <=> 2-Oxoglutarate. (S)-2-Hydroxyglutarate + Quinone <=> 2-Oxoglutarate + Hydroquinone (R12217, EC 1.1.5.13). Catalysed by (S)-2-hydroxyglutarate dehydrogenase: ygaF (SSON_2804).

UDP-MurNAc biosynthesis, Fru-6P => UDP-MurNAc (module M00995, complete in this genome)
1) D-Fructose 6-phosphate <=> D-Glucosamine 6-phosphate. L-Glutamine + D-Fructose 6-phosphate <=> L-Glutamate + D-Glucosamine 6-phosphate (R00768, EC 2.6.1.16). Catalysed by glutamine---fructose-6-phosphate transaminase (isomerizing): glmS (SSON_3890).
2) D-Glucosamine 6-phosphate <=> alpha-D-Glucosamine 1-phosphate. alpha-D-Glucosamine 1-phosphate <=> D-Glucosamine 6-phosphate (R02060, EC 5.4.2.10). Catalysed by phosphoglucosamine mutase: mrsA (SSON_3324).
3) alpha-D-Glucosamine 1-phosphate <=> N-Acetyl-alpha-D-glucosamine 1-phosphate. Acetyl-CoA + alpha-D-Glucosamine 1-phosphate <=> CoA + N-Acetyl-alpha-D-glucosamine 1-phosphate (R05332, EC 2.3.1.157). Catalysed by bifunctional UDP-N-acetylglucosamine pyrophosphorylase / glucosamine-1-phosphate N-acetyltransferase: glmU (SSON_3889).
4) N-Acetyl-alpha-D-glucosamine 1-phosphate <=> UDP-N-acetyl-alpha-D-glucosamine. UTP + N-Acetyl-alpha-D-glucosamine 1-phosphate <=> Diphosphate + UDP-N-acetyl-alpha-D-glucosamine (R00416, EC 2.7.7.23). Catalysed by bifunctional UDP-N-acetylglucosamine pyrophosphorylase / glucosamine-1-phosphate N-acetyltransferase: glmU.
5) UDP-N-acetyl-alpha-D-glucosamine <=> UDP-N-acetyl-3-(1-carboxyvinyl)-D-glucosamine. Phosphoenolpyruvate + UDP-N-acetyl-alpha-D-glucosamine <=> UDP-N-acetyl-3-(1-carboxyvinyl)-D-glucosamine + Orthophosphate (R00660, EC 2.5.1.7). Catalysed by UDP-N-acetylglucosamine 1-carboxyvinyltransferase: murA (SSON_3337).
6) UDP-N-acetyl-3-(1-carboxyvinyl)-D-glucosamine <=> UDP-N-acetylmuramate. UDP-N-acetylmuramate + NAD+ <=> UDP-N-acetyl-3-(1-carboxyvinyl)-D-glucosamine + NADH + H+ (R03191, EC 1.3.1.98). Catalysed by UDP-N-acetylmuramate dehydrogenase: murB (SSON_4145). Alternatively: UDP-N-acetylmuramate + NADP+ <=> UDP-N-acetyl-3-(1-carboxyvinyl)-D-glucosamine + NADPH + H+ (R03192, EC 1.3.1.98). Catalysed by UDP-N-acetylmuramate dehydrogenase: murB.

Tryptophan biosynthesis, chorismate => tryptophan (module M00023, complete in this genome)
1) Chorismate <=> Anthranilate. Chorismate + Ammonia <=> Anthranilate + Pyruvate + H2O (R00985, EC 4.1.3.27). Catalysed by anthranilate synthase component I: trpE (SSON_1879); anthranilate synthase/phosphoribosyltransferase: trpD (SSON_1880). Alternatively: Chorismate + L-Glutamine <=> Anthranilate + Pyruvate + L-Glutamate (R00986, EC 4.1.3.27). Catalysed by anthranilate synthase component I: trpE; anthranilate synthase/phosphoribosyltransferase: trpD.
2) Anthranilate <=> N-(5-Phospho-D-ribosyl)anthranilate. N-(5-Phospho-D-ribosyl)anthranilate + Diphosphate <=> Anthranilate + 5-Phospho-alpha-D-ribose 1-diphosphate (R01073, EC 2.4.2.18). Catalysed by anthranilate synthase/phosphoribosyltransferase: trpD.
3) N-(5-Phospho-D-ribosyl)anthranilate <=> 1-(2-Carboxyphenylamino)-1-deoxy-D-ribulose 5-phosphate (R03509, EC 5.3.1.24). Catalysed by indole-3-glycerol phosphate synthase / phosphoribosylanthranilate isomerase: trpC (SSON_1881).
4) 1-(2-Carboxyphenylamino)-1-deoxy-D-ribulose 5-phosphate <=> Indoleglycerol phosphate. 1-(2-Carboxyphenylamino)-1-deoxy-D-ribulose 5-phosphate <=> Indoleglycerol phosphate + CO2 + H2O (R03508, EC 4.1.1.48). Catalysed by indole-3-glycerol phosphate synthase / phosphoribosylanthranilate isomerase: trpC.
5) Indoleglycerol phosphate <=> L-Tryptophan. L-Serine + Indoleglycerol phosphate <=> L-Tryptophan + D-Glyceraldehyde 3-phosphate + H2O (R02722, EC 4.2.1.20). Catalysed by tryptophan synthase alpha chain: trpA (SSON_1883); tryptophan synthase beta chain: trpB (SSON_1882).

De novo pyrimidine biosynthesis, glutamine (+ PRPP) => UMP (module M00051, complete in this genome)
1) L-Glutamine <=> Carbamoyl phosphate. 2 ATP + L-Glutamine + HCO3- + H2O <=> 2 ADP + Orthophosphate + L-Glutamate + Carbamoyl phosphate (R00575, EC 6.3.5.5). Catalysed by carbamoyl-phosphate synthase large subunit: carB (SSON_0038); carbamoyl-phosphate synthase small subunit: carA (SSON_0037).
2) Carbamoyl phosphate <=> N-Carbamoyl-L-aspartate. Carbamoyl phosphate + L-Aspartate <=> Orthophosphate + N-Carbamoyl-L-aspartate (R01397, EC 2.1.3.2). Catalysed by aspartate carbamoyltransferase catalytic subunit: pyrB (SSON_4426); aspartate carbamoyltransferase regulatory subunit: pyrI (SSON_4425).
3) N-Carbamoyl-L-aspartate <=> (S)-Dihydroorotate. (S)-Dihydroorotate + H2O <=> N-Carbamoyl-L-aspartate (R01993, EC 3.5.2.3). Catalysed by dihydroorotase: pyrC (SSON_1082).
4) (S)-Dihydroorotate <=> Orotate. (S)-Dihydroorotate + Quinone <=> Orotate + Hydroquinone (R01868, EC 1.3.5.2). Catalysed by dihydroorotate dehydrogenase: pyrD (SSON_0949).
5) Orotate + 5-Phospho-alpha-D-ribose 1-diphosphate <=> Orotidine 5'-phosphate. Orotidine 5'-phosphate + Diphosphate <=> Orotate + 5-Phospho-alpha-D-ribose 1-diphosphate (R01870, EC 2.4.2.10). Catalysed by orotate phosphoribosyltransferase: pyrE (SSON_3764).
6) Orotidine 5'-phosphate <=> UMP. Orotidine 5'-phosphate <=> UMP + CO2 (R00965, EC 4.1.1.23). Catalysed by orotidine-5'-phosphate decarboxylase: pyrF (SSON_1859).

Glyoxylate cycle (module M00012, complete in this genome)
1) Acetyl-CoA + Oxaloacetate <=> Citrate. Reaction R00351 (gltA), as in step 1 of module M00009.
2) Citrate <=> cis-Aconitate. Reaction R01325 (ybhJ, acnA, acnB), as in step 2 of module M00009.
3) cis-Aconitate <=> Isocitrate. Reaction R01900 (ybhJ, acnA, acnB), as in step 2 of module M00009.
4) Isocitrate <=> Glyoxylate. Isocitrate <=> Succinate + Glyoxylate (R00479, EC 4.1.3.1). Catalysed by isocitrate/methylisocitrate lyase: aceA (SSON_4187).
5) Acetyl-CoA + Glyoxylate <=> (S)-Malate. (S)-Malate + CoA <=> Acetyl-CoA + H2O + Glyoxylate (R00472, EC 2.3.3.9). Catalysed by malate synthase: aceB (SSON_4186).
6) (S)-Malate <=> Oxaloacetate. Reaction R00342 (mdh), as in step 10 of module M00009.

Und-P-alpha-L-Ara4N biosynthesis, UDP-Glc => UDP-L-Ara4FN => Und-P-alpha-L-Ara4N (module M00761, complete in this genome)
1) UDP-glucose <=> UDP-glucuronate. UDP-glucose + H2O + 2 NAD+ <=> UDP-glucuronate + 2 NADH + 2 H+ (R00286, EC 1.1.1.22). Catalysed by UDPglucose 6-dehydrogenase: ugd (SSON_2099).
2) UDP-glucuronate <=> UDP-L-Ara4O. UDP-glucuronate + NAD+ <=> UDP-L-Ara4O + CO2 + NADH + H+ (R07658, EC 1.1.1.305). Catalysed by UDP-4-amino-4-deoxy-L-arabinose formyltransferase / UDP-glucuronic acid dehydrogenase (UDP-4-keto-hexauronic acid decarboxylating): SSON_2316.
3) UDP-L-Ara4O <=> UDP-L-Ara4N. UDP-L-Ara4O + L-Glutamate <=> UDP-L-Ara4N + 2-Oxoglutarate (R07659, EC 2.6.1.87). Catalysed by UDP-4-amino-4-deoxy-L-arabinose-oxoglutarate aminotransferase: SSON_2314.
4) UDP-L-Ara4N <=> UDP-L-Ara4FN. 10-Formyltetrahydrofolate + UDP-L-Ara4N <=> Tetrahydrofolate + UDP-L-Ara4FN (R07660, EC 2.1.2.13). Catalysed by UDP-4-amino-4-deoxy-L-arabinose formyltransferase / UDP-glucuronic acid dehydrogenase (UDP-4-keto-hexauronic acid decarboxylating): SSON_2316.
5) UDP-L-Ara4FN <=> Undecaprenyl phosphate alpha-L-Ara4FN. UDP-L-Ara4FN + di-trans,poly-cis-Undecaprenyl phosphate <=> Undecaprenyl phosphate alpha-L-Ara4FN + UDP (R07661, EC 2.4.2.53). Catalysed by undecaprenyl-phosphate 4-deoxy-4-formamido-L-arabinose transferase: SSON_2315.
6) Undecaprenyl phosphate alpha-L-Ara4FN <=> Undecaprenyl phosphate alpha-L-Ara4N. Undecaprenyl phosphate alpha-L-Ara4FN + H2O <=> Undecaprenyl phosphate alpha-L-Ara4N + Formate (R07662, EC 3.5.1.-). Catalysed by undecaprenyl phosphate-alpha-L-ara4FN deformylase: SSON_2317.

Pyrimidine deoxyribonucleotide biosynthesis, UDP => dTTP (module M00938, complete in this genome)
1) UDP <=> dUDP. Reaction R02018 (nrdA, nrdE, nrdB, nrdF), as in step 7 of module M00053.
2) dUDP <=> dUTP. Reaction R02331 (ndk), as in step 8 of module M00053.
3) dUTP <=> dUMP. dUTP + H2O <=> dUMP + Diphosphate (R02100, EC 3.6.1.23). Catalysed by dUTP diphosphatase: dut (SSON_3766).
4) dUMP <=> dTMP. dUMP + 5,10-Methylenetetrahydrofolate <=> Dihydrofolate + dTMP (R02101, EC 2.1.1.45). Catalysed by thymidylate synthase: thyA (SSON_2984).
5) dTMP <=> dTDP. ATP + dTMP <=> ADP + dTDP (R02094, EC 2.7.4.9). Catalysed by dTMP kinase: tmk (SSON_1118).
6) dTDP <=> dTTP. ATP + dTDP <=> ADP + dTTP (R02093, EC 2.7.4.6). Catalysed by nucleoside-diphosphate kinase: ndk.

Adenine ribonucleotide degradation, AMP => Urate (module M00958, complete in this genome)
1) AMP <=> IMP. Reaction R00181. No gene is listed for this step.
2) IMP <=> Inosine. IMP + H2O <=> Inosine + Orthophosphate (R01126, EC 3.1.3.5, 3.1.3.-). Catalysed by 5'-nucleotidase: nagD (SSON_0629); 5'/3'-nucleotidase: surE (SSON_2892); 5'-nucleotidase / UDP-sugar diphosphatase: ushA (SSON_0469), ushA (SSON_P147); GMP/IMP 5'-nucleotidase: yrfG (SSON_3530).
3) From the substrate of step 1: AMP <=> Adenosine. AMP + H2O <=> Adenosine + Orthophosphate (R00183, EC 3.1.3.5). Catalysed by 5'-nucleotidase: nagD; 5'/3'-nucleotidase: surE; 5'-nucleotidase / UDP-sugar diphosphatase: ushA.
4) Adenosine <=> Inosine. Adenosine + H2O <=> Inosine + Ammonia (R01560, EC 3.5.4.4). Catalysed by adenosine deaminase: add (SSON_1535); purine-nucleoside/S-methyl-5'-thioadenosine phosphorylase / adenosine deaminase: yfiH (SSON_2719).
5) Inosine <=> Hypoxanthine. Inosine + Orthophosphate <=> Hypoxanthine + alpha-D-Ribose 1-phosphate (R01863, EC 2.4.2.1). Catalysed by purine-nucleoside phosphorylase: deoD (SSON_4535); purine-nucleoside/S-methyl-5'-thioadenosine phosphorylase / adenosine deaminase: yfiH; purine/pyrimidine-nucleoside phosphorylase: yaiE (SSON_0367).
6) Hypoxanthine <=> Xanthine. Hypoxanthine + NAD+ + H2O <=> Xanthine + NADH + H+ (R01768, EC 1.17.1.4). Catalysed by xanthine dehydrogenase molybdenum-binding subunit: SSON_3017; xanthine dehydrogenase FAD-binding subunit: ygeT (SSON_3018); xanthine dehydrogenase iron-sulfur-binding subunit: SSON_3019.
7) Xanthine <=> Urate. Xanthine + NAD+ + H2O <=> Urate + NADH + H+ (R02103, EC 1.17.1.4). Catalysed by xanthine dehydrogenase molybdenum-binding subunit: SSON_3017; xanthine dehydrogenase FAD-binding subunit: ygeT; xanthine dehydrogenase iron-sulfur-binding subunit: SSON_3019.

Ornithine biosynthesis, glutamate => ornithine (module M00028, complete in this genome)
1) L-Glutamate <=> N-Acetyl-L-glutamate. Acetyl-CoA + L-Glutamate <=> CoA + N-Acetyl-L-glutamate (R00259, EC 2.3.1.1). Catalysed by amino-acid N-acetyltransferase: argA (SSON_2975).
2) N-Acetyl-L-glutamate <=> N-Acetyl-L-glutamate 5-phosphate. ATP + N-Acetyl-L-glutamate <=> ADP + N-Acetyl-L-glutamate 5-phosphate (R02649, EC 2.7.2.8). Catalysed by acetylglutamate kinase: argB (SSON_4132).
3) N-Acetyl-L-glutamate 5-phosphate <=> N-Acetyl-L-glutamate 5-semialdehyde. N-Acetyl-L-glutamate 5-semialdehyde + Orthophosphate + NADP+ <=> N-Acetyl-L-glutamate 5-phosphate + NADPH + H+ (R03443, EC 1.2.1.38). Catalysed by N-acetyl-gamma-glutamyl-phosphate reductase: argC (SSON_4131).
4) N-Acetyl-L-glutamate 5-semialdehyde <=> N-Acetylornithine. N-Acetylornithine + 2-Oxoglutarate <=> N-Acetyl-L-glutamate 5-semialdehyde + L-Glutamate (R02283, EC 2.6.1.11). Catalysed by acetylornithine/N-succinyldiaminopimelate aminotransferase: argD.
5) N-Acetylornithine <=> L-Ornithine. N-Acetylornithine + H2O <=> Acetate + L-Ornithine (R00669, EC 3.5.1.16). Catalysed by acetylornithine deacetylase: argE (SSON_4130).

Guanine ribonucleotide biosynthesis, IMP => GDP,GTP (module M00050, complete in this genome)
1) IMP <=> Xanthosine 5'-phosphate. IMP + NAD+ + H2O <=> Xanthosine 5'-phosphate + NADH + H+ (R01130, EC 1.1.1.205). Catalysed by IMP dehydrogenase: guaB (SSON_2590).
